Vitamin E metabolism in an organism or community that the file does not name
Subsystem of RECON4_modified (SysBioChalmers/EnzymeConstrained_humanModels), a genome-scale metabolic model of an organism or community that the file does not name. It holds 52 reactions and 56 genes.

- alpha-tocotrienol + monodehydroascorbate <-> alpha-tocotrienoxyl radical + ascorbate in the cytosol. HMR_6423, no gene assigned.
- alpha-tocotrienol + H+ + NADPH + O2 -> 13-hydroxy-alpha-tocotrienol + H2O + NADP+ in the cytosol. HMR_6426 (EC 1.14.13.30), encoded by CYP4F11 or CYP4F22 or CYP4F2 or CYP4F8 or CYP4F3.
- 13-hydroxy-alpha-tocotrienol + NADPH + O2 -> 13-carboxy-alpha-tocotrienol + H+ + H2O + NADP+ in the cytosol. HMR_6428 (EC 1.14.13.30), encoded by CYP4F11 or CYP4F22 or CYP4F2 or CYP4F8 or CYP4F3.
- alpha-tocotrienol + H+ + NADPH + O2 -> 13-hydroxy-alpha-tocotrienol + H2O + NADP+ in the endoplasmic reticulum. HMR_6427 (EC 1.14.13.30), encoded by CYP4F11 or CYP4F22 or CYP4F2 or CYP4F8 or CYP4F3.
- 13-hydroxy-alpha-tocotrienol + NADPH + O2 -> 13-carboxy-alpha-tocotrienol + H+ + H2O + NADP+ in the endoplasmic reticulum. HMR_6429 (EC 1.14.13.30), encoded by CYP4F11 or CYP4F22 or CYP4F2 or CYP4F8 or CYP4F3.
- 13-carboxy-alpha-tocotrienol + ATP + CoA + 3 H+ + H2O + NAD+ + O2 -> 11-carboxy-alpha-tocotrienol + AMP + H2O2 + NADH + PPi + propanoyl-CoA in the mitochondria. HMR_6432 (EC 1.1.1.35, 1.3.3.6, 2.3.1.154, 2.3.1.16, 3.1.2.2, 4.2.1.17, 5.1.99.4, 6.2.1.-), encoded by ACAA1 or HSD17B10 or HADHA or ACOX3 or ACOT7 or ACOT8 or ACOT2 or ECHS1 or SLC27A1 or HSD17B4 or BAAT or HADHB or HADH or SLC27A2 or SLC27A3 or AASDH or ACOX1 or ACSF2 or SLC27A4 or ACAA2 or ACSF3 or ACOT4 or ACOT1 or AMACR or ENSG00000205794.
- 11-carboxy-alpha-tocotrienol + ATP + CoA + H+ + H2O + NAD+ + O2 -> 9-carboxy-alpha-tocotrienol + acetyl-CoA + AMP + H2O2 + NADH + PPi in the mitochondria. HMR_6433 (EC 1.1.1.35, 1.3.1.34, 1.3.3.6, 2.3.1.16, 3.1.2.2, 3.1.2.27, 4.2.1.17, 5.1.99.4, 5.3.3.8, 6.2.1.-), encoded by ACAA1 or HSD17B10 or HADHA or ACOX3 or ACOT7 or ACOT8 or DECR1 or ACOT2 or ECHS1 or SLC27A1 or HSD17B4 or BAAT or HADHB or HADH or SLC27A2 or SLC27A3 or AASDH or ACOX1 or ACSF2 or SLC27A4 or ACAA2 or ECI1 or ACSF3 or ACOT4 or ACOT1 or ECI2 or AMACR or DECR2 or ENSG00000205794.
- 9-carboxy-alpha-tocotrienol + ATP + CoA + 3 H+ + H2O + NAD+ + O2 -> 7-carboxy-alpha-tocotrienol + AMP + H2O2 + NADH + PPi + propanoyl-CoA in the mitochondria. HMR_6434, no gene assigned.
- 7-carboxy-alpha-tocotrienol + ATP + CoA + 3 H+ + H2O + NAD+ + O2 -> 5-carboxy-alpha-chromanol + acetyl-CoA + AMP + H2O2 + NADH + PPi in the mitochondria. HMR_6435 (EC 1.1.1.35, 1.3.1.34, 1.3.3.6, 2.3.1.16, 3.1.2.2, 3.1.2.27, 4.2.1.17, 5.1.99.4, 5.3.3.8, 6.2.1.-), encoded by ACAA1 or HSD17B10 or HADHA or ACOX3 or ACOT7 or ACOT8 or DECR1 or ACOT2 or ECHS1 or SLC27A1 or HSD17B4 or BAAT or HADHB or HADH or SLC27A2 or SLC27A3 or AASDH or ACOX1 or ACSF2 or SLC27A4 or ACAA2 or ECI1 or ACSF3 or ACOT4 or ACOT1 or ECI2 or AMACR or DECR2 or ENSG00000205794.
- 5-carboxy-alpha-chromanol + ATP + CoA + H+ + H2O + NAD+ + O2 -> 3-carboxy-alpha-chromanol + AMP + H2O2 + NADH + PPi + propanoyl-CoA in the mitochondria. HMR_6436 (EC 1.1.1.35, 1.3.3.6, 2.3.1.154, 2.3.1.16, 3.1.2.2, 4.2.1.17, 5.1.99.4, 6.2.1.-), encoded by ACAA1 or HSD17B10 or HADHA or ACOX3 or ACOT7 or ACOT8 or ACOT2 or ECHS1 or SLC27A1 or HSD17B4 or BAAT or HADHB or HADH or SLC27A2 or SLC27A3 or AASDH or ACOX1 or ACSF2 or SLC27A4 or ACAA2 or ACSF3 or ACOT4 or ACOT1 or AMACR or ENSG00000205794.
- gamma-tocotrienol + H+ + NADPH + O2 -> 13-hydroxy-gamma-tocotrienol + H2O + NADP+ in the cytosol. HMR_6441 (EC 1.14.13.30), encoded by CYP4F11 or CYP4F22 or CYP4F2 or CYP4F8 or CYP4F3.
- 13-hydroxy-gamma-tocotrienol + NADPH + O2 -> 13-carboxy-gamma-tocotrienol + H+ + H2O + NADP+ in the cytosol. HMR_6443 (EC 1.14.13.30), encoded by CYP4F11 or CYP4F22 or CYP4F2 or CYP4F8 or CYP4F3.
- gamma-tocotrienol + H+ + NADPH + O2 -> 13-hydroxy-gamma-tocotrienol + H2O + NADP+ in the endoplasmic reticulum. HMR_6442 (EC 1.14.13.30), encoded by CYP4F11 or CYP4F22 or CYP4F2 or CYP4F8 or CYP4F3.
- 13-hydroxy-gamma-tocotrienol + NADPH + O2 -> 13-carboxy-gamma-tocotrienol + H+ + H2O + NADP+ in the endoplasmic reticulum. HMR_6444 (EC 1.14.13.30), encoded by CYP4F11 or CYP4F22 or CYP4F2 or CYP4F8 or CYP4F3.
- 13-carboxy-gamma-tocotrienol + ATP + CoA + 3 H+ + H2O + NAD+ + O2 -> 11-carboxy-gamma-tocotrienol + AMP + H2O2 + NADH + PPi + propanoyl-CoA in the mitochondria. HMR_6447, no gene assigned.
- 11-carboxy-gamma-tocotrienol + ATP + CoA + H+ + H2O + NAD+ + O2 -> 9-carboxy-gamma-tocotrienol + acetyl-CoA + AMP + H2O2 + NADH + PPi in the mitochondria. HMR_6448 (EC 1.1.1.35, 1.3.1.34, 1.3.3.6, 2.3.1.16, 3.1.2.2, 3.1.2.27, 4.2.1.17, 5.1.99.4, 5.3.3.8, 6.2.1.-), encoded by ACAA1 or HSD17B10 or HADHA or ACOX3 or ACOT7 or ACOT8 or DECR1 or ACOT2 or ECHS1 or SLC27A1 or HSD17B4 or BAAT or HADHB or HADH or SLC27A2 or SLC27A3 or AASDH or ACOX1 or ACSF2 or SLC27A4 or ACAA2 or ECI1 or ACSF3 or ACOT4 or ACOT1 or ECI2 or AMACR or DECR2 or ENSG00000205794.
- 9-carboxy-gamma-tocotrienol + ATP + CoA + 3 H+ + H2O + NAD+ + O2 -> 7-carboxy-gamma-tocotrienol + AMP + H2O2 + NADH + PPi + propanoyl-CoA in the mitochondria. HMR_6450 (EC 1.1.1.35, 1.3.3.6, 2.3.1.154, 2.3.1.16, 3.1.2.2, 4.2.1.17, 5.1.99.4, 6.2.1.-), encoded by ACAA1 or HSD17B10 or HADHA or ACOX3 or ACOT7 or ACOT8 or ACOT2 or ECHS1 or SLC27A1 or HSD17B4 or BAAT or HADHB or HADH or SLC27A2 or SLC27A3 or AASDH or ACOX1 or ACSF2 or SLC27A4 or ACAA2 or ACSF3 or ACOT4 or ACOT1 or AMACR or ENSG00000205794.
- 7-carboxy-gamma-tocotrienol + ATP + CoA + 3 H+ + H2O + NAD+ + O2 -> 5-carboxy-gamma-chromanol + acetyl-CoA + AMP + H2O2 + NADH + PPi in the mitochondria. HMR_6451 (EC 1.1.1.35, 1.3.1.34, 1.3.3.6, 2.3.1.16, 3.1.2.2, 3.1.2.27, 4.2.1.17, 5.1.99.4, 5.3.3.8, 6.2.1.-), encoded by ACAA1 or HSD17B10 or HADHA or ACOX3 or ACOT7 or ACOT8 or DECR1 or ACOT2 or ECHS1 or SLC27A1 or HSD17B4 or BAAT or HADHB or HADH or SLC27A2 or SLC27A3 or AASDH or ACOX1 or ACSF2 or SLC27A4 or ACAA2 or ECI1 or ACSF3 or ACOT4 or ACOT1 or ECI2 or AMACR or DECR2 or ENSG00000205794.
- 5-carboxy-gamma-chromanol + ATP + CoA + H+ + H2O + NAD+ + O2 -> AMP + gamma-carboxyethyl-hydroxychroman + H2O2 + NADH + PPi + propanoyl-CoA in the mitochondria. HMR_6453 (EC 1.1.1.35, 1.3.3.6, 2.3.1.154, 2.3.1.16, 3.1.2.2, 4.2.1.17, 5.1.99.4, 6.2.1.-), encoded by ACAA1 or HSD17B10 or HADHA or ACOX3 or ACOT7 or ACOT8 or ACOT2 or ECHS1 or SLC27A1 or HSD17B4 or BAAT or HADHB or HADH or SLC27A2 or SLC27A3 or AASDH or ACOX1 or ACSF2 or SLC27A4 or ACAA2 or ACSF3 or ACOT4 or ACOT1 or AMACR or ENSG00000205794.
- 5-nitro-gamma-tocopherol + H+ <-> gamma-tocopheroxyl-radical + nitrite in the cytosol. HMR_6459, no gene assigned.
- gamma-tocopheroxyl-radical + H+ <-> gamma-tocopherol in the cytosol. HMR 6456, no gene assigned.
- 5-nitro-gamma-tocopherol + H2O <-> gamma-tocopherol + H+ + peroxynitrite in the cytosol. HMR_6460, no gene assigned.
- gamma-tocopherol + H+ + NADPH + O2 -> 13-hydroxy-gamma-tocopherol + H2O + NADP+ in the cytosol. HMR_6464 (EC 1.14.13.30), encoded by CYP4F11 or CYP4F22 or CYP4F2 or CYP4F8 or CYP4F3.
- 13-hydroxy-gamma-tocopherol + NADPH + O2 -> 13-carboxy-gamma-tocopherol + H+ + H2O + NADP+ in the cytosol. HMR_6466 (EC 1.14.13.30), encoded by CYP4F11 or CYP4F22 or CYP4F2 or CYP4F8 or CYP4F3.
- 8alpha-hydroxy-gamma-tocopherone <-> gamma-tocopheroxyl-radical + hydroxide in the cytosol. HMR_6457, no gene assigned.
- gamma-tocopheroxyl-radical + H2O <-> 8alpha-hydroxy-gamma-tocopherone + H+ in the cytosol. RE3636 (EC 1.3.3.6), no gene assigned. PMID 10385606, 11722951, 9789014.
- 8alpha-hydroxy-gamma-tocopherone <-> gamma-tocopheryl-quinone in the cytosol. HMR_6458, no gene assigned.
- nitrosoperoxycarbonate -> CO2 + H+ + peroxynitrite in the cytosol. HMR_6461, no gene assigned.
- gamma-tocopherol + H+ + NADPH + O2 -> 13-hydroxy-gamma-tocopherol + H2O + NADP+ in the endoplasmic reticulum. HMR_6465 (EC 1.14.13.30), encoded by CYP4F11 or CYP4F22 or CYP4F2 or CYP4F8 or CYP4F3.
- 13-hydroxy-gamma-tocopherol + NADPH + O2 -> 13-carboxy-gamma-tocopherol + H+ + H2O + NADP+ in the endoplasmic reticulum. HMR_6467 (EC 1.14.13.30), encoded by CYP4F11 or CYP4F22 or CYP4F2 or CYP4F8 or CYP4F3.
- 13-carboxy-gamma-tocopherol + ATP + CoA + H+ + H2O + NAD+ + O2 -> 11-carboxy-gamma-chromanol + AMP + H2O2 + NADH + PPi + propanoyl-CoA in the mitochondria. HMR_6470, no gene assigned.
- 11-carboxy-gamma-chromanol + ATP + CoA + H+ + H2O + NAD+ + O2 -> 9-carboxy-gamma-chromanol + acetyl-CoA + AMP + H2O2 + NADH + PPi in the mitochondria. HMR_6471 (EC 1.1.1.35, 1.3.3.6, 2.3.1.154, 2.3.1.16, 3.1.2.2, 4.2.1.17, 5.1.99.4, 6.2.1.-), encoded by ACAA1 or HSD17B10 or HADHA or ACOX3 or ACOT7 or ACOT8 or ACOT2 or ECHS1 or SLC27A1 or HSD17B4 or BAAT or HADHB or HADH or SLC27A2 or SLC27A3 or AASDH or ACOX1 or ACSF2 or SLC27A4 or ACAA2 or ACSF3 or ACOT4 or ACOT1 or AMACR or ENSG00000205794.
- 9-carboxy-gamma-chromanol + ATP + CoA + H+ + H2O + NAD+ + O2 -> 7-carboxy-gamma-chromanol + AMP + H2O2 + NADH + PPi + propanoyl-CoA in the mitochondria. HMR_6472 (EC 1.1.1.35, 1.3.3.6, 2.3.1.154, 2.3.1.16, 3.1.2.2, 4.2.1.17, 5.1.99.4, 6.2.1.-), encoded by ACAA1 or HSD17B10 or HADHA or ACOX3 or ACOT7 or ACOT8 or ACOT2 or ECHS1 or SLC27A1 or HSD17B4 or BAAT or HADHB or HADH or SLC27A2 or SLC27A3 or AASDH or ACOX1 or ACSF2 or SLC27A4 or ACAA2 or ACSF3 or ACOT4 or ACOT1 or AMACR or ENSG00000205794.
- 7-carboxy-gamma-chromanol + ATP + CoA + H+ + H2O + NAD+ + O2 -> 5-carboxy-gamma-chromanol + acetyl-CoA + AMP + H2O2 + NADH + PPi in the mitochondria. HMR_6473 (EC 1.1.1.35, 1.3.3.6, 2.3.1.154, 2.3.1.16, 3.1.2.2, 4.2.1.17, 5.1.99.4, 6.2.1.-), encoded by ACAA1 or HSD17B10 or HADHA or ACOX3 or ACOT7 or ACOT8 or ACOT2 or ECHS1 or SLC27A1 or HSD17B4 or BAAT or HADHB or HADH or SLC27A2 or SLC27A3 or AASDH or ACOX1 or ACSF2 or SLC27A4 or ACAA2 or ACSF3 or ACOT4 or ACOT1 or AMACR or ENSG00000205794.
- alpha-tocopherol + H+ + NADPH + O2 -> 13-hydroxy-alpha-tocopherol + H2O + NADP+ in the cytosol. HMR_6476 (EC 1.14.13.30), encoded by CYP4F11 or CYP4F22 or CYP4F2 or CYP4F8 or CYP4F3.
- 13-hydroxy-alpha-tocopherol + NADPH + O2 -> 13-carboxy-alpha-tocopherol + H+ + H2O + NADP+ in the cytosol. HMR_6478 (EC 1.14.13.30), encoded by CYP4F11 or CYP4F22 or CYP4F2 or CYP4F8 or CYP4F3.
- alpha-tocopherol [cytosol] + 2 H+ [cytosol] + ubiquinone [mitochondria] <-> alpha-tocopheryl quinone [cytosol] + ubiquinol [mitochondria]. HMR_6499, no gene assigned.
- alpha-tocopheryl hydroquinone [cytosol] + ubiquinone [mitochondria] <-> alpha-tocopheryl quinone [cytosol] + ubiquinol [mitochondria]. HMR 6500, no gene assigned.
- 8alpha-hydroxytocopherone <-> alpha-tocopheryl quinone in the cytosol. HMR_6501, no gene assigned.
- alpha-tocopheryl hydroquinone + ubiquinone <-> alpha-tocopheryl quinone + ubiquinol in the cytosol. RE2327 (EC 1.14.99.10), no gene assigned. PMID 9223282.
- alpha-tocopherol + H+ + NADPH + O2 -> 13-hydroxy-alpha-tocopherol + H2O + NADP+ in the endoplasmic reticulum. HMR_6477 (EC 1.14.13.30), encoded by CYP4F11 or CYP4F22 or CYP4F2 or CYP4F8 or CYP4F3.
- 13-hydroxy-alpha-tocopherol + NADPH + O2 -> 13-carboxy-alpha-tocopherol + H+ + H2O + NADP+ in the endoplasmic reticulum. HMR_6479 (EC 1.14.13.30), encoded by CYP4F11 or CYP4F22 or CYP4F2 or CYP4F8 or CYP4F3.
- 13-carboxy-alpha-tocopherol + ATP + CoA + H+ + H2O + NAD+ + O2 -> 11-carboxy-alpha-chromanol + AMP + H2O2 + NADH + PPi + propanoyl-CoA in the mitochondria. HMR_6482, no gene assigned.
- 11-carboxy-alpha-chromanol + ATP + CoA + H+ + H2O + NAD+ + O2 -> 9-carboxy-alpha-chromanol + acetyl-CoA + AMP + H2O2 + NADH + PPi in the mitochondria. HMR_6484 (EC 1.1.1.35, 1.3.3.6, 2.3.1.154, 2.3.1.16, 3.1.2.2, 4.2.1.17, 5.1.99.4, 6.2.1.-), encoded by ACAA1 or HSD17B10 or HADHA or ACOX3 or ACOT7 or ACOT8 or ACOT2 or ECHS1 or SLC27A1 or HSD17B4 or BAAT or HADHB or HADH or SLC27A2 or SLC27A3 or AASDH or ACOX1 or ACSF2 or SLC27A4 or ACAA2 or ACSF3 or ACOT4 or ACOT1 or AMACR or ENSG00000205794.
- 9-carboxy-alpha-chromanol + ATP + CoA + H+ + H2O + NAD+ + O2 -> 7-carboxy-alpha-chromanol + AMP + H2O2 + NADH + PPi + propanoyl-CoA in the mitochondria. HMR_6486 (EC 1.1.1.35, 1.3.3.6, 2.3.1.154, 2.3.1.16, 3.1.2.2, 4.2.1.17, 5.1.99.4, 6.2.1.-), encoded by ACAA1 or HSD17B10 or HADHA or ACOX3 or ACOT7 or ACOT8 or ACOT2 or ECHS1 or SLC27A1 or HSD17B4 or BAAT or HADHB or HADH or SLC27A2 or SLC27A3 or AASDH or ACOX1 or ACSF2 or SLC27A4 or ACAA2 or ACSF3 or ACOT4 or ACOT1 or AMACR or ENSG00000205794.
- 7-carboxy-alpha-chromanol + ATP + CoA + H+ + H2O + NAD+ + O2 -> 5-carboxy-alpha-chromanol + acetyl-CoA + AMP + H2O2 + NADH + PPi in the mitochondria. HMR_6488, no gene assigned.
- H2O + 7,8-Epoxy-8Alpha-Hydroperoxytocopherone <-> H2O2 + 5,6-Epoxy-Alpha-Tocopheryl Quinone in the cytosol. RE2375 (EC 1.14.14.1), no gene assigned. PMID 10385606.
- H2O + 4Alpha,5-Epoxy-8Alpha-Hydroperoxytocopherone <-> H2O2 + 2,3-Epoxy-Alpha-Tocopheryl Quinone in the cytosol. RE2377, no gene assigned. PMID 10385606.
- gamma-carboxyethyl-hydroxychroman + UDP-glucuronate -> gamma-CEHC-glucuronide + UDP in the cytosol. HMR_6490 (EC 2.4.1.17), encoded by UGT2B10 or UGT2A3 or UGT2B28 or UGT3A1 or UGT2B4 or UGT1A6 or UGT3A2 or UGT2B7 or UGT2A1 or UGT2B15 or UGT2B17 or UGT2B11 or UGT1A5 or UGT1A9 or UGT1A1 or UGT1A8 or UGT1A10 or UGT1A3 or UGT1A7 or UGT1A4.
- gamma-CEHC-glucuronide + H2O <-> gamma-carboxyethyl-hydroxychroman + glucuronate in the cytosol. HMR_6492 (EC 3.2.1.31), encoded by KL or GUSB.
- 3-carboxy-alpha-chromanol + UDP-glucuronate -> alpha-CEHC-glucuronide + UDP in the cytosol. HMR_6495 (EC 2.4.1.17), encoded by UGT2B10 or UGT2A3 or UGT2B28 or UGT3A1 or UGT2B4 or UGT1A6 or UGT3A2 or UGT2B7 or UGT2A1 or UGT2B15 or UGT2B17 or UGT2B11 or UGT1A5 or UGT1A9 or UGT1A1 or UGT1A8 or UGT1A10 or UGT1A3 or UGT1A7 or UGT1A4.
- alpha-CEHC-glucuronide + H2O -> 3-carboxy-alpha-chromanol + glucuronate in the cytosol. HMR_6496 (EC 3.2.1.31), encoded by KL or GUSB.

Genes: CYP4F11, CYP4F22, CYP4F2, CYP4F8, CYP4F3, ACAA1, HSD17B10, HADHA, ACOX3, ACOT7, ACOT8, ACOT2, ECHS1, SLC27A1, HSD17B4, BAAT, HADHB, HADH, SLC27A2, SLC27A3, AASDH, ACOX1, ACSF2, SLC27A4, ACAA2, ACSF3, ACOT4, ACOT1, AMACR, ENSG00000205794, DECR1, ECI1, ECI2, DECR2, UGT2B10, UGT2A3, UGT2B28, UGT3A1, UGT2B4, UGT1A6, UGT3A2, UGT2B7, UGT2A1, UGT2B15, UGT2B17, UGT2B11, UGT1A5, UGT1A9, UGT1A1, UGT1A8, UGT1A10, UGT1A3, UGT1A7, UGT1A4, KL, GUSB